Generic genome-scale metabolic model of Homo sapiens (saracardoso/Metabolic_Models): Drug metabolism (part 1 of 3)
Organism: Homo sapiens
573 reactions and 55 genes.

reaction | equation | compartment | EC | gene rule | PMID
uptake of 1-OH-midazolam-glucuronide into hepatocytes | 1'-OH-midazolam-glucuronide [extracellular] ⇌ 1'-OH-midazolam-glucuronide [cytosol] | several | - | - | 17498391
1HMDGLUCitr | 1'-OH-midazolam-glucuronide [endoplasmic reticulum] ⇌ 1'-OH-midazolam-glucuronide [cytosol] | several | - | - | -
beta oxidation of 3-S-hydroxy-pravastatin-CoA to tatranor-CoA derivative in hepatocytes, mitochondria | 2 CoA + 2 FAD + 2 H2O + 2 NAD+ + 3'-S-hydroxy-pravastatin-CoA → 2 acetyl-CoA + 2 FADH2 + 2 H+ + 2 NADH + O2 + 3'-S-hydroxy-pravastatin-tetranor-CoA | mitochondria | 1.3.99.-, 4.2.1.17, 1.1.1.211, 2.3.1.16 | ACADVL or HADHA or HADHB | 1680649
3HPVSTETCOAitm | 3'-S-hydroxy-pravastatin-tetranor-CoA [mitochondria] ⇌ 3'-S-hydroxy-pravastatin-tetranor-CoA [cytosol] | several | - | - | -
3HPVSTETCOAitx | 3'-S-hydroxy-pravastatin-tetranor-CoA [peroxisome] ⇌ 3'-S-hydroxy-pravastatin-tetranor-CoA [cytosol] | several | - | - | -
3HPVSTEThc | H2O + 3'-S-hydroxy-pravastatin-tetranor-CoA → CoA + H+ + 3'-S-hydroxy-pravastatin-tetranor | cytosol | - | - | -
efflux of 3-S-hydroxy-pravastatin-tetranor into bile | ATP [cytosol] + H2O [cytosol] + 3'-S-hydroxy-pravastatin-tetranor [cytosol] → ADP [cytosol] + H+ [cytosol] + Pi [cytosol] + 3'-S-hydroxy-pravastatin-tetranor [extracellular] | several | - | ABCC2 or ABCB11 or ABCG2 | 16714062, 17177112
exit of 3-S-hydroxy-pravastatin-tetranor into hepatic vein | 3'-S-hydroxy-pravastatin-tetranor [cytosol] ⇌ 3'-S-hydroxy-pravastatin-tetranor [extracellular] | several | - | - | 1680649, 11192473, 9804052, 16714062, 18563955
formation of 3-methoxy-acetaminophen in hepatocytes | SAM + 3-hydroxy-acetaminophen → H+ + SAH + 3-methoxy-acetaminophen | cytosol | - | - | 6705983, 3936286, 12418493
sulphation of 3-methoxy-acetaminophen in hepatocytes | PAPS + SAH + 3-methoxy-acetaminophen → PAP + SAM + sulphate-conjugate-3-methoxy-acetaminophen | cytosol | - | - | 1026559, 11215692
PAPitr | PAP [endoplasmic reticulum] ⇌ PAP [cytosol] | several | - | - | -
efflux of sulphate-conjugate-3-methoxy-acetaminophen into hepatic vein | ATP [cytosol] + H2O [cytosol] + sulphate-conjugate-3-methoxy-acetaminophen [cytosol] → ADP [cytosol] + H+ [cytosol] + Pi [cytosol] + sulphate-conjugate-3-methoxy-acetaminophen [extracellular] | several | - | - | 1026559, 11215692
3MEACMPitr | 3-methoxy-acetaminophen [cytosol] ⇌ 3-methoxy-acetaminophen [endoplasmic reticulum] | several | - | - | -
glucuronidation of 3-methoxy-acetaminophen in hepatocytes | SAH + UDP-glucuronate + 3-methoxy-acetaminophen → SAM + UDP + glucuronide-conjugate of 3-methoxy-acetaminophen | endoplasmic reticulum | 2.4.1.17 | UGT1A6 or UGT1A9 or UGT1A1 | 1026559, 11215692
GLC3MEACPitr | glucuronide-conjugate of 3-methoxy-acetaminophen [cytosol] ⇌ glucuronide-conjugate of 3-methoxy-acetaminophen [endoplasmic reticulum] | several | - | - | -
efflux of 3-OH-acetaminophen into hepatic vein | ATP [cytosol] + H2O [cytosol] + 3-hydroxy-acetaminophen [cytosol] → ADP [cytosol] + H+ [cytosol] + Pi [cytosol] + 3-hydroxy-acetaminophen [extracellular] | several | - | - | 1026559, 11215692
oxidation of 3-alpha-iso-pravastatin to 5,6-epoxy-3-alpha-iso-pravastatin in hepatocytes | H+ + NADPH + O2 + 3-alpha-iso-pravastatin → H2O + NADP+ + 5,6-epoxy-3-alpha-iso-pravastatin | endoplasmic reticulum | 1.14.13.- | CYP3A4 | 9929499, 1680649, 9804052, 11192474
56EPPVSitr | 5,6-epoxy-3-alpha-iso-pravastatin [endoplasmic reticulum] ⇌ 5,6-epoxy-3-alpha-iso-pravastatin [cytosol] | several | - | - | -
efflux of 5,6-epoxy-3-alpha-iso-pravastatin into bile | ATP [cytosol] + H2O [cytosol] + 5,6-epoxy-3-alpha-iso-pravastatin [cytosol] → ADP [cytosol] + H+ [cytosol] + Pi [cytosol] + 5,6-epoxy-3-alpha-iso-pravastatin [extracellular] | several | - | ABCC2 or ABCB11 or ABCG2 | 16714062, 17177112
exit of 5,6-epoxy-3-alpha-iso-pravastatin into hepatic vein | 5,6-epoxy-3-alpha-iso-pravastatin [cytosol] ⇌ 5,6-epoxy-3-alpha-iso-pravastatin [extracellular] | several | - | - | 1680649, 11192473, 9804052, 16714062, 18563955
exit of 5-hydroxy-fluvastatin-glucuronide into hepatic vein for excretion in urine | 5-hydroxy-fluvastatin-glucuronide [cytosol] ⇌ 5-hydroxy-fluvastatin-glucuronide [extracellular] | several | - | - | 8104114, 11368292
conversion of 6-beta-carboxy simvastatin lactone to acid form | H2O + 6'-beta-carboxy-simvastatin-lactone form → H+ + 6'-beta-carboxy-simvastatin-acid form | cytosol | 3.1.1.2 | PON3 | 1976071, 9321523
efflux of 6-beta-carboxy-simvastatin-acid form into bile | ATP [cytosol] + H2O [cytosol] + 6'-beta-carboxy-simvastatin-acid form [cytosol] → ADP [cytosol] + H+ [cytosol] + Pi [cytosol] + 6'-beta-carboxy-simvastatin-acid form [extracellular] | several | - | - | -
uptake of 6-beta-hydroxy-lovastatin by hepatocytes | 6'-beta-hydroxy-lovastatin lactone form [extracellular] ⇌ 6'-beta-hydroxy-lovastatin lactone form [cytosol] | several | - | - | 16714062, 19785645
conversion of lactone form of 6-beta-hydroxy-lovastatin to acid form | H2O + 6'-beta-hydroxy-lovastatin lactone form → H+ + 6'-beta-hydroxy-lovastatin-acid form | cytosol | 3.1.1.2 | PON3 | 7905377
acid catalyzed rearrangement of 6-beta-hydroxy-lovastatin-acid form | 6'-beta-hydroxy-lovastatin-acid form → 3'-hydroxy-iso-delta-4',5'-hydroxy acid form of lovastatin | cytosol | - | - | 7905377
release of 3-hydroxy-iso-delta-4,5-hydroxy acid form of lovastatin into bile | ATP [cytosol] + H2O [cytosol] + 3'-hydroxy-iso-delta-4',5'-hydroxy acid form of lovastatin [cytosol] → ADP [cytosol] + H+ [cytosol] + Pi [cytosol] + 3'-hydroxy-iso-delta-4',5'-hydroxy acid form of lovastatin [extracellular] | several | - | ABCB1 | -
6HLVSTACIDitr | 6'-beta-hydroxy-lovastatin-acid form [endoplasmic reticulum] ⇌ 6'-beta-hydroxy-lovastatin-acid form [cytosol] | several | - | - | -
6HLVSTitr | 6'-beta-hydroxy-lovastatin lactone form [endoplasmic reticulum] ⇌ 6'-beta-hydroxy-lovastatin lactone form [cytosol] | several | - | - | -
conversion of 6-beta-hydroxy-methyl simvastatin lactone to acid form | H2O + 6'-beta-hydroxy-methyl-simvastatin-lactone form → H+ + 6'-beta-hydroxy-methyl-simvastatin-acid form | cytosol | 3.1.1.2 | PON3 | 1976071, 9321523
efflux of 6-beta-hydroxy-methyl-simvastatin-acid into bile | ATP [cytosol] + H2O [cytosol] + 6'-beta-hydroxy-methyl-simvastatin-acid form [cytosol] → ADP [cytosol] + H+ [cytosol] + Pi [cytosol] + 6'-beta-hydroxy-methyl-simvastatin-acid form [extracellular] | several | - | - | -
uptake of 6-exomethylene-lovastatin by hepatocytes | 6'-exomethylene-lovastatin lactone form [extracellular] ⇌ 6'-exomethylene-lovastatin lactone form [cytosol] | several | - | - | 16714062, 19785645
conversion of lactone form of 6-exomethylene-lovastatin to acid form | H2O + 6'-exomethylene-lovastatin lactone form → H+ + 6'-exomethylene-lovastatin-acid form | cytosol | 3.1.1.2 | PON3 | 9929499, 15772423, 1929403
release of 6-exomethylene-lovastatin-acid form into bile | ATP [cytosol] + H2O [cytosol] + 6'-exomethylene-lovastatin-acid form [cytosol] → ADP [cytosol] + H+ [cytosol] + Pi [cytosol] + 6'-exomethylene-lovastatin-acid form [extracellular] | several | - | ABCB1 | -
6MELVACIDitr | 6'-exomethylene-lovastatin-acid form [endoplasmic reticulum] ⇌ 6'-exomethylene-lovastatin-acid form [cytosol] | several | - | - | -
6MELVSTitr | 6'-exomethylene-lovastatin lactone form [endoplasmic reticulum] ⇌ 6'-exomethylene-lovastatin lactone form [cytosol] | several | - | - | -
exit of 6-hydroxy-fluvastatin-glucuronide into hepatic vein for excretion in urine | 6-hydroxy-fluvastatin-glucuronide [cytosol] ⇌ 6-hydroxy-fluvastatin-glucuronide [extracellular] | several | - | - | 8104114, 11368292
efflux of 6-hydroxy-fluvastatin into bile for excretion into faeces | ATP [cytosol] + H2O [cytosol] + 6-hydroxy-fluvastatin [cytosol] → ADP [cytosol] + H+ [cytosol] + Pi [cytosol] + 6-hydroxy-fluvastatin [extracellular] | several | - | - | -
oxidation of 3-alpha-iso-pravastatin to 7-hydroxy-3-alpha-iso-pravastatin in hepatocytes | H+ + NADPH + O2 + 3-alpha-iso-pravastatin → H2O + NADP+ + 7-hydroxy-3-alpha-iso-pravastatin | endoplasmic reticulum | 1.14.13.- | CYP3A4 | 9929499, 1680649, 9804052, 11192474
7HPVSitr | 7-hydroxy-3-alpha-iso-pravastatin [endoplasmic reticulum] ⇌ 7-hydroxy-3-alpha-iso-pravastatin [cytosol] | several | - | - | -
efflux of 7-hydroxy-3-alpha-iso-pravastatin into bile | ATP [cytosol] + H2O [cytosol] + 7-hydroxy-3-alpha-iso-pravastatin [cytosol] → ADP [cytosol] + H+ [cytosol] + Pi [cytosol] + 7-hydroxy-3-alpha-iso-pravastatin [extracellular] | several | - | ABCC2 or ABCB11 or ABCG2 | 16714062, 17177112
exit of 7-hydroxy-3-alpha-iso-pravastatin into hepatic vein | 7-hydroxy-3-alpha-iso-pravastatin [cytosol] ⇌ 7-hydroxy-3-alpha-iso-pravastatin [extracellular] | several | - | - | 1680649, 11192473, 9804052, 16714062, 18563955
uptake of allopurinol by the enterocytes | H+ [extracellular] + allopurinol [extracellular] → H+ [cytosol] + allopurinol [cytosol] | several | - | SLC28A3 | 17655371
oxidation of allopurinol to oxypurinol in hepatocytes | H2O + O2 + allopurinol → H2O2 + oxypurinol | cytosol | 1.17.3.2, 1.2.3.1 | AOX1 or XDH | 17655371
conjugation of oxypurinol to oxypurinol-1-riboside | oxypurinol + udp-ribose → H+ + UDP + oxypurinol-1-riboside | cytosol | - | - | 17655371
release of oxypurinol-1-riboside into hepatic vein | oxypurinol-1-riboside [cytosol] ⇌ oxypurinol-1-riboside [extracellular] | several | - | - | 17655371
conjugation of oxypurinol to oxypurinol-7-riboside | oxypurinol + udp-ribose → H+ + UDP + oxypurinol-7-riboside | cytosol | - | - | 17655371
release of oxypurinol-7-riboside into hepatic vein | oxypurinol-7-riboside [cytosol] ⇌ oxypurinol-7-riboside [extracellular] | several | - | - | 17655371
uptake of oxypurinol by hepatocytes | oxypurinol [extracellular] ⇌ oxypurinol [cytosol] | several | - | SLC22A7 | 17655371
release of oxypurinol into portal blood | H+ [cytosol] + oxypurinol [cytosol] ⇌ H+ [extracellular] + oxypurinol [extracellular] | several | - | - | 17655371
uptake of allopurinol by the hepatocytes | allopurinol [extracellular] ⇌ allopurinol [cytosol] | several | - | SLC22A7 | 17655371
uptake of allopurinol by the enterocytes | Na+ [extracellular] + allopurinol [extracellular] → Na+ [cytosol] + allopurinol [cytosol] | several | - | SLC28A2 or SLC28A1 or SLC28A3 | 14625347, 17722647
efflux of AM1Ac-cyclosporine into hepatic vein | AM1Ac (cyclosporine) [cytosol] ⇌ AM1Ac (cyclosporine) [extracellular] | several | - | - | 1788988, 8361996, 8595701, 3276417
efflux of AM1c-glucuronide into bile | ATP [cytosol] + H2O [cytosol] + AM1c-glucuronide (cyclosporine) [cytosol] → ADP [cytosol] + H+ [cytosol] + Pi [cytosol] + AM1c-glucuronide (cyclosporine) [extracellular] | several | - | - | 8361996, 8595701, 3276417, 1788988
release of S-carboxy ibuprofen glucuronide into hepatic vein | S-carboxy ibuprofen glucuronide [cytosol] ⇌ S-carboxy ibuprofen glucuronide [extracellular] | several | - | - | 9515184
de-lactonization of cerivastatin-M31 to cerivastatin-M23 in hepatocytes | H+ + H2O + SAH + cerivastatin-M31 → SAM + cerivastatin-M23 | cytosol | - | - | 9172950, 11950779, 15801541
efflux of cerivastatin-M23 into bile | ATP [cytosol] + H2O [cytosol] + cerivastatin-M23 [cytosol] → ADP [cytosol] + H+ [cytosol] + Pi [cytosol] + cerivastatin-M23 [extracellular] | several | - | ABCG2 | -
exit of cerivastatin-M23 into hepatic vein | cerivastatin-M23 [cytosol] ⇌ cerivastatin-M23 [extracellular] | several | - | - | 10976657
exit of deoxy-fluvastatin-dinor into hepatic vein for excretion in urine | deoxy-fluvastatin-dinor [cytosol] ⇌ deoxy-fluvastatin-dinor [extracellular] | several | - | - | 8104114, 11368292
efflux of N-desisopropyl-fluvastatin into bile for excretion into faeces | ATP [cytosol] + H2O [cytosol] + N-desisopropyl-fluvastatin [cytosol] → ADP [cytosol] + H+ [cytosol] + Pi [cytosol] + N-desisopropyl-fluvastatin [extracellular] | several | - | - | -
efflux of 31-O-Desmethyl,19-Hydroxy,37, 39-Epoxy-tacrolimus into bile | ATP [cytosol] + H2O [cytosol] + 31-O-Desmethyl,19-Hydroxy,37, 39-Epoxy-tacrolimus [cytosol] → ADP [cytosol] + H+ [cytosol] + Pi [cytosol] + 31-O-Desmethyl,19-Hydroxy,37, 39-Epoxy-tacrolimus [extracellular] | several | - | - | 10348790, 17965516, 12190331, 7534100
exit of 31-O-Desmethyl,19-Hydroxy,37, 39-Epoxy-tacrolimus into hepatic vein | 31-O-Desmethyl,19-Hydroxy,37, 39-Epoxy-tacrolimus [cytosol] → 31-O-Desmethyl,19-Hydroxy,37, 39-Epoxy-tacrolimus [extracellular] | several | - | - | 10348790, 17965516, 12190331, 7534100
exit of des-isopropyl-dihydro-fluvastatin-tetranor-glucuronide into hepatic vein for excretion in urine | des-isopropyl-dihydro-fluvastatin-tetranor-glucuronide [cytosol] ⇌ des-isopropyl-dihydro-fluvastatin-tetranor-glucuronide [extracellular] | several | - | - | 8104114, 11368292
exit of des-isopropyl-dihydro-fluvastatin-tetranor into hepatic vein for excretion in urine | des-isopropyl-dihydro-fluvastatin-tetranor [cytosol] ⇌ des-isopropyl-dihydro-fluvastatin-tetranor [extracellular] | several | - | - | 8104114, 11368292
efflux of glucuronide-conjugate of 3-methoxy-acetaminophen into hepatic vein | ATP [cytosol] + H2O [cytosol] + glucuronide-conjugate of 3-methoxy-acetaminophen [cytosol] → ADP [cytosol] + H+ [cytosol] + Pi [cytosol] + glucuronide-conjugate of 3-methoxy-acetaminophen [extracellular] | several | - | - | 1026559, 11215692
efflux of glucuronide-thiomethyl-acetaminophen conjugate into hepatic vein | ATP [cytosol] + H2O [cytosol] + glucuronide-thiomethyl-acetaminophen conjugate [cytosol] → ADP [cytosol] + H+ [cytosol] + Pi [cytosol] + glucuronide-thiomethyl-acetaminophen conjugate [extracellular] | several | - | - | 1026559, 11215692
uptake of ibuprofen-R into hepatocytes | urate [cytosol] + ibuprofen-R [extracellular] ⇌ urate [extracellular] + ibuprofen-R [cytosol] | several | - | - | 9918568, 21389119, 10462545, 18309312, 12883891
thioesterification of ibuprofen_R in hepatocytes | ATP + CoA + ibuprofen-R → AMP + PPi + ibuprofen-CoA-R form | cytosol | 6.2.1.3 | ACSL1 | 10725307, 1859831, 8381432, 18988084
chiral conversion of R to S form of iburpofen in hepatocytes | ibuprofen-CoA-R form ⇌ ibuprofen-CoA-S form | cytosol | 5.1.99.4 | AMACR | 8381432, 19949916
hydrolysis of ibuprofen-CoA in hepatocytes | H2O + ibuprofen-CoA-S form → CoA + H+ + ibuprofen-S | cytosol | 3.1.2.2, 3.1.2.27, 3.1.2.- | ACOT8 or ACOT2 or ACOT11 or ACOT4 | 9299485
biliary excretion of ibuprofen from hepatocytes | ATP [cytosol] + H2O [cytosol] + ibuprofen-S [cytosol] → ADP [cytosol] + H+ [cytosol] + Pi [cytosol] + ibuprofen-S [extracellular] | several | - | - | 20032540
uptake of ibuprofen-S into hepatocytes | urate [cytosol] + ibuprofen-S [extracellular] ⇌ urate [extracellular] + ibuprofen-S [cytosol] | several | - | - | 9918568, 21389119, 10462545, 18309312, 12883891
passive diffusion of ibuprofen_S | ibuprofen-S [extracellular] ⇌ ibuprofen-S [cytosol] | several | - | - | 20726987
IBUP Sitr | ibuprofen-S [cytosol] ⇌ ibuprofen-S [endoplasmic reticulum] | several | - | - | -
glucuronidation of ibuprofen in hepatocytes | UDP-glucuronate + ibuprofen-S → UDP + ibuprofen acyl glucuronide | endoplasmic reticulum | 2.4.1.17 | UGT2B7 or UGT1A9 or UGT1A3 | 21862693, 11154740, 10836148, 20926620
IBUPGLUCitr | ibuprofen acyl glucuronide [endoplasmic reticulum] ⇌ ibuprofen acyl glucuronide [cytosol] | several | - | - | -
uptake of ibuprofen acyl glucuronide into hepatocytes | ibuprofen acyl glucuronide [extracellular] ⇌ ibuprofen acyl glucuronide [cytosol] | several | - | - | -
release of iboprofen acyl glucuronides into the portal blood | ATP [cytosol] + H2O [cytosol] + ibuprofen acyl glucuronide [cytosol] → ADP [cytosol] + H+ [cytosol] + Pi [cytosol] + ibuprofen acyl glucuronide [extracellular] | several | - | - | 19889793
oxidation of S-ibuprofen to 1-hydroxy ibuprofen | H+ + NADPH + O2 + ibuprofen-S → H2O + NADP+ + 1-hydroxy S-ibuprofen | endoplasmic reticulum | 1.14.13.- | CYP2C9 | 12296989
glucuronidation of 1-hydroxy ibuprofen | UDP-glucuronate + 1-hydroxy S-ibuprofen → UDP + 1-hydroxy S-ibuprofen-glucuronide | endoplasmic reticulum | 2.4.1.17 | UGT2B7 or UGT1A9 or UGT1A3 | 9515184
1HIBUPGLUitr | 1-hydroxy S-ibuprofen-glucuronide [endoplasmic reticulum] ⇌ 1-hydroxy S-ibuprofen-glucuronide [cytosol] | several | - | - | -
release of 1-hydroxy S-ibuprofen-glucuronide into hepatic vein | 1-hydroxy S-ibuprofen-glucuronide [cytosol] ⇌ 1-hydroxy S-ibuprofen-glucuronide [extracellular] | several | - | - | 9515184
1HIBUP Sitr | 1-hydroxy S-ibuprofen [endoplasmic reticulum] ⇌ 1-hydroxy S-ibuprofen [cytosol] | several | - | - | -
release of 1-hydroxy-ibuprofen into hepatic vein | 1-hydroxy S-ibuprofen [cytosol] ⇌ 1-hydroxy S-ibuprofen [extracellular] | several | - | - | 9515184
oxidation of S-ibuprofen to 2-hydroxy-ibuprofen in heaptocytes | H+ + NADPH + O2 + ibuprofen-S → H2O + NADP+ + 2-hydroxy-S-ibuprofen | endoplasmic reticulum | 1.14.13.-, 1.14.14.1 | CYP2C9 or CYP2C8 or CYP3A4 or CYP2C19 | 9296349, 12296989, 18787056
glucuronidation of S-2-hydroxy ibuprofen | UDP-glucuronate + 2-hydroxy-S-ibuprofen → UDP + 2-hydroxy S-ibuprofen-glucuronide | endoplasmic reticulum | 2.4.1.17 | UGT2B7 or UGT1A9 or UGT1A3 | 9515184
2HIBUPGLUC Sitr | 2-hydroxy S-ibuprofen-glucuronide [endoplasmic reticulum] ⇌ 2-hydroxy S-ibuprofen-glucuronide [cytosol] | several | - | - | -
release of 2-hydroxy S-ibuprofen-glucuronide into hepatic vein | 2-hydroxy S-ibuprofen-glucuronide [cytosol] ⇌ 2-hydroxy S-ibuprofen-glucuronide [extracellular] | several | - | - | 9515184
2HIBUP Sitr | 2-hydroxy-S-ibuprofen [endoplasmic reticulum] ⇌ 2-hydroxy-S-ibuprofen [cytosol] | several | - | - | -
release of S-2-hydroxy-ibuprofen into hepatic vein | 2-hydroxy-S-ibuprofen [cytosol] ⇌ 2-hydroxy-S-ibuprofen [extracellular] | several | - | - | 9515184
oxidation of S-ibuprofen to 3-hydroxy-ibuprofen in heaptocytes | H+ + NADPH + O2 + ibuprofen-S → H2O + NADP+ + 3-hydroxy S-ibuprofen | endoplasmic reticulum | 1.14.13.-, 1.14.14.1 | CYP2C9 or CYP2C8 or CYP3A4 or CYP2C19 | 9296349, 18787056
glucuronidation of S-3-hydroxy ibuprofen | UDP-glucuronate + 3-hydroxy S-ibuprofen → UDP + 3-hydroxy S-ibuprofen-glucuronide | endoplasmic reticulum | 2.4.1.17 | UGT2B7 or UGT1A9 or UGT1A3 | 9515184
3HIBUPGLUC Sitr | 3-hydroxy S-ibuprofen-glucuronide [endoplasmic reticulum] ⇌ 3-hydroxy S-ibuprofen-glucuronide [cytosol] | several | - | - | -
release of 3-hydroxy S-ibuprofen-glucuronide into hepatic vein | 3-hydroxy S-ibuprofen-glucuronide [cytosol] ⇌ 3-hydroxy S-ibuprofen-glucuronide [extracellular] | several | - | - | 9515184
3HIBUP Sitr | 3-hydroxy S-ibuprofen [endoplasmic reticulum] ⇌ 3-hydroxy S-ibuprofen [cytosol] | several | - | - | -
release of S-3-hydroxy-ibuprofen into hepatic vein | 3-hydroxy S-ibuprofen [cytosol] ⇌ 3-hydroxy S-ibuprofen [extracellular] | several | - | - | 9515184
oxidation of S-3-hydroxy ibuprofen to S-carboxy ibuprofen | O2 + 3-hydroxy S-ibuprofen → H+ + H2O + S-carboxy ibuprofen | cytosol | 1.14.13.- | CYP2C9 | 9515184, 12296989, 9296349
release of S-carboxy ibuprofen into hepatic vein | S-carboxy ibuprofen [cytosol] ⇌ S-carboxy ibuprofen [extracellular] | several | - | - | 9515184
CARIBUP Sitr | S-carboxy ibuprofen [cytosol] ⇌ S-carboxy ibuprofen [endoplasmic reticulum] | several | - | - | -
glucuronidation of S-carboxy ibuprofen | UDP-glucuronate + S-carboxy ibuprofen → UDP + S-carboxy ibuprofen glucuronide | endoplasmic reticulum | 2.4.1.17 | UGT2B7 or UGT1A9 or UGT1A3 | 9515184
CARIBUPGLU Sitr | S-carboxy ibuprofen glucuronide [cytosol] ⇌ S-carboxy ibuprofen glucuronide [endoplasmic reticulum] | several | - | - | -
taurine conjugation of S-ibuprofen | taurine + ibuprofen-CoA-S form → CoA + H+ + taurine conjugate of S-ibuprofen | cytosol | - | - | -
release of taurine conjugate of S-ibuprofen into hepatic vein | taurine conjugate of S-ibuprofen [cytosol] ⇌ taurine conjugate of S-ibuprofen [extracellular] | several | - | - | 9515184
passive diffusion of ibuprofen_R | ibuprofen-R [extracellular] ⇌ ibuprofen-R [cytosol] | several | - | - | 20726987
IBUP Ritr | ibuprofen-R [cytosol] ⇌ ibuprofen-R [endoplasmic reticulum] | several | - | - | -
oxidation of R-ibuprofen to 2-hydroxy-ibuprofen in heaptocytes | H+ + NADPH + O2 + ibuprofen-R → H2O + NADP+ + 2-hydroxy-R-ibuprofen | endoplasmic reticulum | 1.14.13.-, 1.14.14.1 | CYP2C9 or CYP2C8 or CYP3A4 or CYP2C19 | 9296349, 18787056
2HIBUP Ritr | 2-hydroxy-R-ibuprofen [endoplasmic reticulum] ⇌ 2-hydroxy-R-ibuprofen [cytosol] | several | - | - | -
release of R-2-hydroxy-ibuprofen into hepatic vein | 2-hydroxy-R-ibuprofen [cytosol] ⇌ 2-hydroxy-R-ibuprofen [extracellular] | several | - | - | 9515184
oxidation of R-ibuprofen to 3-hydroxy-ibuprofen in heaptocytes | H+ + NADPH + O2 + ibuprofen-R → H2O + NADP+ + 3-hydroxy R-ibuprofen | endoplasmic reticulum | 1.14.13.-, 1.14.14.1 | CYP2C9 or CYP2C8 or CYP3A4 or CYP2C19 | 9296349, 18787056
3HIBUP Ritr | 3-hydroxy R-ibuprofen [endoplasmic reticulum] ⇌ 3-hydroxy R-ibuprofen [cytosol] | several | - | - | -
release of R-3-hydroxy-ibuprofen into hepatic vein | 3-hydroxy R-ibuprofen [cytosol] ⇌ 3-hydroxy R-ibuprofen [extracellular] | several | - | - | 9515184
oxidation of R-3-hydroxy ibuprofen to R-carboxy ibuprofen | O2 + 3-hydroxy R-ibuprofen → H+ + H2O + R-carboxy ibuprofen | cytosol | 1.14.13.- | CYP2C9 | 9515184, 12296989, 9296349
release of R-carboxy ibuprofen into hepatic vein | R-carboxy ibuprofen [cytosol] ⇌ R-carboxy ibuprofen [extracellular] | several | - | - | 9515184
uptake of Losartan-E3174 into hepatocytes via diffusion | Losartan-E3174/ losartan-M6 [extracellular] ⇌ Losartan-E3174/ losartan-M6 [cytosol] | several | - | - | 16029066
uptake of Losartan-E3174 into hepatocytes | chloride [cytosol] + Losartan-E3174/ losartan-M6 [extracellular] ⇌ chloride [extracellular] + Losartan-E3174/ losartan-M6 [cytosol] | several | - | - | 12024214
LST4EXPitr | Losartan-E3174/ losartan-M6 [endoplasmic reticulum] ⇌ Losartan-E3174/ losartan-M6 [cytosol] | several | - | - | -
uptake of Losartan-N2-glucuronide / Losartan-M7 into hepatocytes | chloride [cytosol] + Losartan-N2-glucuronide / Losartan-M7 [extracellular] ⇌ chloride [extracellular] + Losartan-N2-glucuronide / Losartan-M7 [cytosol] | several | - | - | 12024214
uptake of Losartan-N2-glucuronide / Losartan-M7 into hepatocytes via diffusion | Losartan-N2-glucuronide / Losartan-M7 [extracellular] ⇌ Losartan-N2-glucuronide / Losartan-M7 [cytosol] | several | - | - | 16029066
LSTNM7itr | Losartan-N2-glucuronide / Losartan-M7 [endoplasmic reticulum] ⇌ Losartan-N2-glucuronide / Losartan-M7 [cytosol] | several | - | - | -
uptake of losartan via antiport into enterocytes | chloride [cytosol] + Losartan [extracellular] ⇌ chloride [extracellular] + Losartan [cytosol] | several | - | - | 12024214
efflux of losartan by P-gp from the enterocytes into lumen | ATP [cytosol] + H2O [cytosol] + Losartan [cytosol] → ADP [cytosol] + H+ [cytosol] + Pi [cytosol] + Losartan [extracellular] | several | 3.6.3.44 | ABCB1 | 20103563
uptake of losartan via diffusion into enterocytes | Losartan [extracellular] ⇌ Losartan [cytosol] | several | - | - | 10725273, 18824524
LSTNitr | Losartan [cytosol] ⇌ Losartan [endoplasmic reticulum] | several | - | - | -
oxidation of losartan to active metabolite EXP3174 (M6) in hepatocytes | O2 + Losartan → H+ + H2O + Losartan-E3174/ losartan-M6 | endoplasmic reticulum | 1.14.13.- | CYP2C9 or CYP3A4 | 16029066, 7736913, 1352222, 8529329, 7736926, 11408373
glucuronidation of losartan-M6 to losartan-M4 in hepatocytes | UDP-glucuronate + Losartan-E3174/ losartan-M6 → UDP + Losartan-M4 (glucuronide derivative) | endoplasmic reticulum | - | - | 16029066, 1352222, 18378273
LSTNM4itr | Losartan-M4 (glucuronide derivative) [cytosol] ⇌ Losartan-M4 (glucuronide derivative) [endoplasmic reticulum] | several | - | - | -
formation of losartan-N1-glucuronide in hepatocytes | UDP-glucuronate + Losartan → UDP + Losartan-N1-glucuronide | endoplasmic reticulum | 2.4.1.17 | UGT1A10 | 18378273
LSTN1GLUCitr | Losartan-N1-glucuronide [cytosol] ⇌ Losartan-N1-glucuronide [endoplasmic reticulum] | several | - | - | -
oxidation of losartan to Losartan-M1 in hepatocytes | H+ + NADPH + O2 + Losartan → H2O + NADP+ + Losartan-M1 | endoplasmic reticulum | 1.14.13.- | CYP2C9 or CYP3A4 | 16029066, 1352222, 18378273
LSTNM1itr | Losartan-M1 [cytosol] ⇌ Losartan-M1 [endoplasmic reticulum] | several | - | - | -
oxidation of losartan to Losartan-M2 in hepatocytes | H+ + NADPH + O2 + Losartan → H2O + NADP+ + Losartan-M2 | endoplasmic reticulum | 1.14.13.- | CYP2C9 or CYP3A4 | 16029066, 1352222, 18378273
LSTNM2itr | Losartan-M2 [cytosol] ⇌ Losartan-M2 [endoplasmic reticulum] | several | - | - | -
oxidation of losartan to Losartan-M5 in hepatocytes | H+ + NADPH + O2 + Losartan → H2O + NADP+ + Losartan-M5 | endoplasmic reticulum | 1.14.13.- | CYP2C9 or CYP3A4 | 16029066, 1352222, 18378273
LSTNM5itr | Losartan-M5 [cytosol] ⇌ Losartan-M5 [endoplasmic reticulum] | several | - | - | -
glucuronidation of losartan to losartan-M7/Losartan-N2-glucuronide in hepatocytes | UDP-glucuronate + Losartan → UDP + Losartan-N2-glucuronide / Losartan-M7 | endoplasmic reticulum | 2.4.1.17 | UGT2B7 or UGT2B17 or UGT1A9 or UGT1A1 or UGT1A8 or UGT1A10 or UGT1A3 or UGT1A7 or UGT1A4 | 16029066, 1352222, 18378273
efflux of Torasemide-M1 into hepatic vein | chloride [extracellular] + Torasemide-M1 [cytosol] ⇌ chloride [cytosol] + Torasemide-M1 [extracellular] | several | - | - | 9474471, 16934049, 10919840
efflux of Torasemide-M3 into hepatic vein | chloride [extracellular] + Torasemide-M3 [cytosol] ⇌ chloride [cytosol] + Torasemide-M3 [extracellular] | several | - | - | 9474471, 16934049, 10919840
efflux of Torasemide-M5 into hepatic vein | chloride [extracellular] + Torasemide-M5 [cytosol] ⇌ chloride [cytosol] + Torasemide-M5 [extracellular] | several | - | - | 9474471, 16934049, 10919840
efflux of Torasemide into hepatic vein | chloride [extracellular] + Torasemide [cytosol] ⇌ chloride [cytosol] + Torasemide [extracellular] | several | - | - | 9474471, 16934049, 10919840
uptake of torasemide into enterocytes via antiport | HCO3- [cytosol] + Torasemide [extracellular] ⇌ HCO3- [extracellular] + Torasemide [cytosol] | several | - | - | -
uptake of 2-hydroxy-atorvastatin-acid into hepatocytes | HCO3- [cytosol] + 2-hydroxy-atorvastatin-acid / ortho-hydroxy-atorvastatin acid [extracellular] ⇌ HCO3- [extracellular] + 2-hydroxy-atorvastatin-acid / ortho-hydroxy-atorvastatin acid [cytosol] | several | - | SLCO1B1 or SLCO2B1 | 21942630
conversion of 2-hydroxy-atorvastatin-acid to its lactone form in hepatocytes | ATP + 2-hydroxy-atorvastatin-acid / ortho-hydroxy-atorvastatin acid → AMP + PPi + 2-hydroxy-atorvastatin-lactone / ortho-hydroxy-atorvastatin lactone | cytosol | - | - | 11038166, 14531725, 11950779
conversion of 2-hydroxy-atorvastatin-lactone to its acid form in hepatocytes | H2O + 2-hydroxy-atorvastatin-lactone / ortho-hydroxy-atorvastatin lactone → H+ + 2-hydroxy-atorvastatin-acid / ortho-hydroxy-atorvastatin acid | cytosol | 3.1.1.2 | PON3 | 11038166, 14531725, 11950779
efflux of 2-hydroxy-atorvastatin-acid into bile | ATP [cytosol] + H2O [cytosol] + 2-hydroxy-atorvastatin-acid / ortho-hydroxy-atorvastatin acid [cytosol] → ADP [cytosol] + H+ [cytosol] + Pi [cytosol] + 2-hydroxy-atorvastatin-acid / ortho-hydroxy-atorvastatin acid [extracellular] | several | - | ABCC2 or ABCB1 | 17470524, 16258024
efflux of 2-hydroxy-atorvastatin-acid into portal blood | 2-hydroxy-atorvastatin-acid / ortho-hydroxy-atorvastatin acid [cytosol] ⇌ 2-hydroxy-atorvastatin-acid / ortho-hydroxy-atorvastatin acid [extracellular] | several | - | - | 14531725, 9804052, 12036392, 18720283
2HATVACIDitr | 2-hydroxy-atorvastatin-acid / ortho-hydroxy-atorvastatin acid [endoplasmic reticulum] ⇌ 2-hydroxy-atorvastatin-acid / ortho-hydroxy-atorvastatin acid [cytosol] | several | - | - | -
efflux of 2-hydroxy-atorvastatin-lactone into bile | ATP [cytosol] + H2O [cytosol] + 2-hydroxy-atorvastatin-lactone / ortho-hydroxy-atorvastatin lactone [cytosol] → ADP [cytosol] + H+ [cytosol] + Pi [cytosol] + 2-hydroxy-atorvastatin-lactone / ortho-hydroxy-atorvastatin lactone [extracellular] | several | - | ABCC2 or ABCB1 | 17470524, 16258024
efflux of 2-hydroxy-atorvastatin-lactone into portal blood | 2-hydroxy-atorvastatin-lactone / ortho-hydroxy-atorvastatin lactone [cytosol] ⇌ 2-hydroxy-atorvastatin-lactone / ortho-hydroxy-atorvastatin lactone [extracellular] | several | - | - | 14531725, 9804052, 12036392, 18720283
uptake of 2-hydroxy-atorvastatin-lactone into hepatocytes | HCO3- [cytosol] + 2-hydroxy-atorvastatin-lactone / ortho-hydroxy-atorvastatin lactone [extracellular] ⇌ HCO3- [extracellular] + 2-hydroxy-atorvastatin-lactone / ortho-hydroxy-atorvastatin lactone [cytosol] | several | - | SLCO1B1 or SLCO2B1 | 21942630
uptake of 3-alpha-5-beta-dihydroxy pravastatin by hepatocytes | HCO3- [cytosol] + 3'-alpha,5'beta-dihydroxy-pravastatin / 3'-alpha5'beta6'beta-trihydroxy pravastatin [extracellular] ⇌ HCO3- [extracellular] + 3'-alpha,5'beta-dihydroxy-pravastatin / 3'-alpha5'beta6'beta-trihydroxy pravastatin [cytosol] | several | - | SLCO1B1 or SLCO2B1 | 17177112
3-alpha-5-beta-dihydroxy pravastatin exit into portal blood | 3'-alpha,5'beta-dihydroxy-pravastatin / 3'-alpha5'beta6'beta-trihydroxy pravastatin [cytosol] ⇌ 3'-alpha,5'beta-dihydroxy-pravastatin / 3'-alpha5'beta6'beta-trihydroxy pravastatin [extracellular] | several | - | - | 11192473
35DHPVSitr | 3'-alpha,5'beta-dihydroxy-pravastatin / 3'-alpha5'beta6'beta-trihydroxy pravastatin [endoplasmic reticulum] ⇌ 3'-alpha,5'beta-dihydroxy-pravastatin / 3'-alpha5'beta6'beta-trihydroxy pravastatin [cytosol] | several | - | - | -
uptake of 3-hydroxy pravastatin by hepatocytes | HCO3- [cytosol] + 3'-S-hydroxy-pravastatin [extracellular] ⇌ HCO3- [extracellular] + 3'-S-hydroxy-pravastatin [cytosol] | several | - | SLCO1B1 or SLCO2B1 | 17177112
efflux of 3-S-hydroxy-pravastatin into bile | ATP [cytosol] + H2O [cytosol] + 3'-S-hydroxy-pravastatin [cytosol] → ADP [cytosol] + H+ [cytosol] + Pi [cytosol] + 3'-S-hydroxy-pravastatin [extracellular] | several | - | ABCC2 or ABCB11 or ABCG2 | 16714062, 17177112
3-hydroxy pravastatin exit into portal blood | 3'-S-hydroxy-pravastatin [cytosol] ⇌ 3'-S-hydroxy-pravastatin [extracellular] | several | - | - | 11192473
3HPVSitr | 3'-S-hydroxy-pravastatin [endoplasmic reticulum] ⇌ 3'-S-hydroxy-pravastatin [cytosol] | several | - | - | -
3HPVSCOAhc | ATP + CoA + 3'-S-hydroxy-pravastatin → AMP + PPi + 3'-S-hydroxy-pravastatin-CoA | cytosol | - | - | -
3HPVSCOAitm | 3'-S-hydroxy-pravastatin-CoA [mitochondria] ⇌ 3'-S-hydroxy-pravastatin-CoA [cytosol] | several | - | - | -
3HPVSCOAitx | 3'-S-hydroxy-pravastatin-CoA [cytosol] ⇌ 3'-S-hydroxy-pravastatin-CoA [peroxisome] | several | - | - | -
beta oxidation of 3-S-hydroxy-pravastatin-CoA to tetranor-CoA in hepatocytes, peroxisomes | 2 CoA + 2 H2O + 2 NAD+ + O2 + 3'-S-hydroxy-pravastatin-CoA → 2 acetyl-CoA + 2 H+ + 2 H2O2 + 2 NADH + 3'-S-hydroxy-pravastatin-tetranor-CoA | peroxisome | 1.3.3.6, 4.2.1.17, 1.1.1.35, 2.3.1.16 | ACAA1 or EHHADH or HSD17B4 or ACOX1 | 1680649
uptake of 3-alpha-iso-pravastatin by hepatocytes | HCO3- [cytosol] + 3-alpha-iso-pravastatin [extracellular] ⇌ HCO3- [extracellular] + 3-alpha-iso-pravastatin [cytosol] | several | - | SLCO1B1 or SLCO2B1 | 17177112
efflux of 3-alpha-iso-pravastatin into bile | ATP [cytosol] + H2O [cytosol] + 3-alpha-iso-pravastatin [cytosol] → ADP [cytosol] + H+ [cytosol] + Pi [cytosol] + 3-alpha-iso-pravastatin [extracellular] | several | - | ABCC2 or ABCB11 or ABCG2 | 16714062, 17177112
3-alpha-iso-pravastatin exit into portal blood | 3-alpha-iso-pravastatin [cytosol] ⇌ 3-alpha-iso-pravastatin [extracellular] | several | - | - | 11192473
3ISPVSitr | 3-alpha-iso-pravastatin [endoplasmic reticulum] ⇌ 3-alpha-iso-pravastatin [cytosol] | several | - | - | -
uptake of 4-hydroxy-atorvastatin-acid into hepatocytes | HCO3- [cytosol] + 4-hydroxy-atorvastatin-acid / para-hydroxy-atorvastatin acid [extracellular] ⇌ HCO3- [extracellular] + 4-hydroxy-atorvastatin-acid / para-hydroxy-atorvastatin acid [cytosol] | several | - | SLCO1B1 or SLCO2B1 | 21942630
efflux of 4-hydroxy-atorvastatin-acid into bile | ATP [cytosol] + H2O [cytosol] + 4-hydroxy-atorvastatin-acid / para-hydroxy-atorvastatin acid [cytosol] → ADP [cytosol] + H+ [cytosol] + Pi [cytosol] + 4-hydroxy-atorvastatin-acid / para-hydroxy-atorvastatin acid [extracellular] | several | - | ABCC2 or ABCB1 | 17470524, 16258024
efflux of 4-hydroxy-atorvastatin-acid into portal blood | 4-hydroxy-atorvastatin-acid / para-hydroxy-atorvastatin acid [cytosol] ⇌ 4-hydroxy-atorvastatin-acid / para-hydroxy-atorvastatin acid [extracellular] | several | - | - | 14531725, 9804052, 12036392, 18720283
conversion of 4-hydroxy-atorvastatin-lactone to its acid form in hepatocytes | ATP + 4-hydroxy-atorvastatin-acid / para-hydroxy-atorvastatin acid → AMP + PPi + 4-hydroxy-atorvastatin-lactone / para-hydroxy-atorvastatin lactone | cytosol | - | - | 11038166, 14531725, 11950779
conversion of 4-hydroxy-atorvastatin-lactone to its acid form in hepatocytes | H2O + 4-hydroxy-atorvastatin-lactone / para-hydroxy-atorvastatin lactone → H+ + 4-hydroxy-atorvastatin-acid / para-hydroxy-atorvastatin acid | cytosol | 3.1.1.2 | PON3 | 11038166, 14531725, 11950779
4HATVACIDitr | 4-hydroxy-atorvastatin-acid / para-hydroxy-atorvastatin acid [endoplasmic reticulum] ⇌ 4-hydroxy-atorvastatin-acid / para-hydroxy-atorvastatin acid [cytosol] | several | - | - | -
efflux of 4-hydroxy-atorvastatin-lactone into bile | ATP [cytosol] + H2O [cytosol] + 4-hydroxy-atorvastatin-lactone / para-hydroxy-atorvastatin lactone [cytosol] → ADP [cytosol] + H+ [cytosol] + Pi [cytosol] + 4-hydroxy-atorvastatin-lactone / para-hydroxy-atorvastatin lactone [extracellular] | several | - | ABCC2 or ABCB1 | 17470524, 16258024
efflux of 4-hydroxy-atorvastatin-lactone into portal blood | 4-hydroxy-atorvastatin-lactone / para-hydroxy-atorvastatin lactone [cytosol] ⇌ 4-hydroxy-atorvastatin-lactone / para-hydroxy-atorvastatin lactone [extracellular] | several | - | - | 14531725, 9804052, 12036392, 18720283
uptake of 4-hydroxy-atorvastatin-lactone into hepatocytes | HCO3- [cytosol] + 4-hydroxy-atorvastatin-lactone / para-hydroxy-atorvastatin lactone [extracellular] ⇌ HCO3- [extracellular] + 4-hydroxy-atorvastatin-lactone / para-hydroxy-atorvastatin lactone [cytosol] | several | - | SLCO1B1 or SLCO2B1 | 21942630
4HATVLACitr | 4-hydroxy-atorvastatin-lactone / para-hydroxy-atorvastatin lactone [endoplasmic reticulum] ⇌ 4-hydroxy-atorvastatin-lactone / para-hydroxy-atorvastatin lactone [cytosol] | several | - | - | -
uptake of 6-epi-pravastatin by hepatocytes | HCO3- [cytosol] + 6-epipravastatin [extracellular] ⇌ HCO3- [extracellular] + 6-epipravastatin [cytosol] | several | - | SLCO1B1 or SLCO2B1 | 17177112
efflux of 6-epipravastatin into bile | ATP [cytosol] + H2O [cytosol] + 6-epipravastatin [cytosol] → ADP [cytosol] + H+ [cytosol] + Pi [cytosol] + 6-epipravastatin [extracellular] | several | - | ABCC2 or ABCB11 or ABCG2 | 16714062, 17177112
6-epi-pravastatin exit into portal blood | 6-epipravastatin [cytosol] ⇌ 6-epipravastatin [extracellular] | several | - | - | 11192473
uptake of atorvastatin by enterocytes | HCO3- [cytosol] + atorvastatin-acid [extracellular] ⇌ HCO3- [extracellular] + atorvastatin-acid [cytosol] | several | - | SLCO2B1 | 21710988
uptake of atorvastatin by enterocytes by MCT1 | H+ [extracellular] + atorvastatin-acid [extracellular] ⇌ H+ [cytosol] + atorvastatin-acid [cytosol] | several | - | SLC16A1 | 10751037, 14695265, 9639576
passive diffusion of atorvastatin into enterocytes | atorvastatin-acid [extracellular] ⇌ atorvastatin-acid [cytosol] | several | - | - | 21710988, 14531725
efflux of atorvastatin acid by P-gp from the enterocytes into lumen | ATP [cytosol] + H2O [cytosol] + atorvastatin-acid [cytosol] → ADP [cytosol] + H+ [cytosol] + Pi [cytosol] + atorvastatin-acid [extracellular] | several | 3.6.3.44 | ABCB1 | 10751037, 15616150
lactonization of atorvastatin in hepatocytes | ATP + atorvastatin-acid → AMP + PPi + atorvastatin-lactone | cytosol | - | - | 11038166, 14531725, 11950779
conversion of lactone to acid form of atorvastatin in hepatocytes | H2O + atorvastatin-lactone → H+ + atorvastatin-acid | cytosol | 3.1.1.2 | PON3 | 11038166, 14531725, 11950779
ATVACIDitr | atorvastatin-acid [cytosol] ⇌ atorvastatin-acid [endoplasmic reticulum] | several | - | - | -
oxidation of atorvastatin acid to 2-hydroxy-atorvastatin-acid in hepatocytes | H+ + NADPH + O2 + atorvastatin-acid → H2O + NADP+ + 2-hydroxy-atorvastatin-acid / ortho-hydroxy-atorvastatin acid | endoplasmic reticulum | 1.14.13.-, 1.14.14.1 | CYP3A5 or CYP2C8 or CYP3A4 | 14531725, 9804052, 12036392, 15998357, 16388406, 18720283
glucuronidation of 2-hydroxy-atorvastatin-acid in hepatocytes | UDP-glucuronate + 2-hydroxy-atorvastatin-acid / ortho-hydroxy-atorvastatin acid → UDP + 2-hydroxy-atorvastatin-acyl-glucuronide | endoplasmic reticulum | 2.4.1.17 | UGT1A3 or UGT1A4 | 17470524, 16258024